# Sphingolipid metabolism - Picosynechococcus sp. PCC 7003
KEGG pathway syl00600
Organism: Picosynechococcus sp. PCC 7003 (Prokaryotes > Bacteria > Cyanobacteriota > Picosynechococcus)
Derived from the reference map by orthology, which does not show that the pathway is active here.
Class: Metabolism > Lipid metabolism

Reactions:
* Glucosylceramide => N-Acylsphingosine. Glucosylceramide + H2O <=> D-Glucose + N-Acylsphingosine (R01498, EC 3.2.1.45). Catalysed by non-lysosomal glucosylceramidase: AWQ21_14395.
* D-Glucosylsphingosine => Sphingosine. D-Glucosylsphingosine + H2O <=> D-Glucose + Sphingosine (R13178, EC 3.2.1.45). Catalysed by non-lysosomal glucosylceramidase: AWQ21_14395.
